Pantoea.dispersa_27_model (LanCong07/maize): Aromatic Compounds Degradation, Nicotinic acid pathway
Organism: Pantoea dispersa
6 reactions and 1 gene.
The model file names no subsystems; reactions are grouped by the subsystem or pathway that their identifiers have in BiGG, VMH, KEGG or MetaCyc, so a group may be only a fragment of its pathway.

1. Nicotinic acid 6 Hydroxylase (NACHY)
   Nicotinate + 0.5 O2 => 6-Hydroxynicotinate  (cytosol)
   Genes: bin2_fa_107
   MetaNetX MNXR101859

2. 6 hydroxynicotinic acid monooxygenase (6HNACMO), EC 1.14.13.114
   6-Hydroxynicotinate + 2 H+ + NADH + O2 => CO2 + 2,5-Dihydroxypyridine + H2O + NAD+  (cytosol)
   Rhea 27333, 27334; KEGG R08764; MetaNetX MNXR95097

3. 2 5 dihydroxypyridine dioxygenase (PYRDOX), EC 1.13.11.9
   2,5-Dihydroxypyridine + O2 => H+ + N-Formyl maleamic acid  (cytosol)
   Rhea 27522, 27523; KEGG R09125; MetaNetX MNXR103381

4. N Formyl maleate deformylase (NFMLDF), EC 3.5.1.106
   H2O + N-Formyl maleamic acid => Formate + H+ + Maleamate  (cytosol)
   Rhea 30843, 30844; KEGG R09126; MetaNetX MNXR101944

5. Pyrazinamidase (PYRZAM), EC 3.5.1.107
   H2O + Maleamate => Maleate + Ammonium  (cytosol)
   Rhea 27385, 27386; KEGG R03540; MetaNetX MNXR101345

6. Maleate cis trans isomerase (MALEI), EC 5.2.1.1
   Maleate <=> Fumarate  (cytosol)
   Rhea 13169, 13170; KEGG R01087; MetaNetX MNXR101342